One subsystem of Path2Models BMID000000140369, a genome-scale metabolic model of Photobacterium profundum SS9: 11 reactions and 14 genes.
The model assigns no subsystems; reactions are grouped by the KEGG pathway of their KEGG reaction, so a group may be only a fragment of its pathway. Arrows are two-way because the pipeline did not curate directions.

- 2 H(+) + succinate(2-) + NADPH <-> 4-oxobutanoate + H2O + NADP(+) in the intracellular. Succinate-semialdehyde:NADP+ oxidoreductase (EC 1.2.1.16, 1.2.1.79), encoded by PBPRB0638.
- 2 H(+) + NADH(2-) + succinate(2-) <-> 4-oxobutanoate + H2O + NAD(+) in the intracellular. Succinate-semialdehyde:NAD+ oxidoreductase (EC 1.2.1.16, 1.2.1.24), encoded by PBPRB0638.
- 3,4-dihydroxyphenylethyleneglycol + NAD(+) <-> H(+) + NADH(2-) + 3,4-dihydroxymandelaldehyde in the intracellular. 3,4-dihydroxyphenylethyleneglycol:NAD+ oxidoreductase (EC 1.1.1.1), encoded by PBPRA0784 or PBPRA1103 or PBPRA1480 or PBPRA2519.
- 4-maleylacetoacetate <-> 4-fumarylacetoacetate(2-) in the intracellular. 4-Maleylacetoacetate cis-trans-isomerase (EC 5.2.1.2), encoded by PBPRB1167.
- H2O + 4-fumarylacetoacetate(2-) <-> H(+) + acetoacetate + fumarate(2-) in the intracellular. 4-fumarylacetoacetate fumarylhydrolase (EC 3.7.1.2), encoded by PBPRB1166.
- H(+) + 4-maleylacetoacetate <-> homogentisate + dioxygen in the intracellular. Homogentisate:oxygen 1,2-oxidoreductase (decyclizing) (EC 1.13.11.5), encoded by PBPRB1165.
- CO(2) + homogentisate <-> 3-(4-hydroxyphenyl)pyruvate + dioxygen in the intracellular. 4-Hydroxyphenylpyruvate:oxygen oxidoreductase (hydroxylating,decarboxylating) (EC 1.13.11.27), encoded by PBPRB1180.
- 2-oxoglutarate + L-tyrosine zwitterion <-> 3-(4-hydroxyphenyl)pyruvate + L-glutamate in the intracellular. L-tyrosine:2-oxoglutarate aminotransferase (EC 2.6.1.1, 2.6.1.5, 2.6.1.57, 2.6.1.9), encoded by PBPRB0692 or PBPRA1090 or PBPRB1129 or PBPRA2341.
- H(+) + H2O + dioxygen + L-tyrosine zwitterion <-> H(+) + NH4(+) + 3-(4-hydroxyphenyl)pyruvate + hydrogen peroxide in the intracellular. L-Tyrosine:oxygen oxidoreductase (deaminating) (EC 1.4.3.2), encoded by PBPRA1090 or PBPRA2341 or PBPRB0692 or PBPRB1129.
- pyruvate + L-tyrosine zwitterion <-> 3-(4-hydroxyphenyl)pyruvate + L-alanine zwitterion in the intracellular. L-tyrosine:pyruvate aminotransferase (EC 2.6.1.58), encoded by PBPRA1090 or PBPRA2341 or PBPRB0692 or PBPRB1129.
- (3E)-5-oxopent-3-ene-1,2,5-tricarboxylate <-> 5-Carboxy-2-oxohept-3-enedioate in the intracellular. 5-Carboxymethyl-2-hydroxymuconate delta2,delta4-2-oxo,delta3-isomerase (EC 5.3.3.10), encoded by PBPRA0236.

Genes: PBPRB1180, PBPRB0638, PBPRA0784, PBPRA1103, PBPRA1480, PBPRA2519, PBPRB1167, PBPRB1165, PBPRB0692, PBPRA1090, PBPRB1129, PBPRA2341, PBPRA0236, PBPRB1166

Subsystem: Tyrosine metabolism